Inositol phosphate metabolism in Clostridium botulinum NCTC 2916
Subsystem of AGORA2 Clostridium botulinum NCTC 2916, a genome-scale metabolic model of Clostridium botulinum NCTC 2916, version 2.01. It holds 4 reactions and 5 genes.

1. D-2,3-Dikety 4-deoxy-epi-inisitol dehydratase, EC 3.7.1.22
   D-2,3-Diketo 4-deoxy-epi-inositol + H2O -> 5-Deoxy glucuronic acid + H+  (cytosol)
   Genes: CBN_RS04600

2. inositol 2 dehydrogenase, EC 1.1.1.18
   myo-inositol + NAD+ -> 2-Inosose + H+ + NADH  (cytosol)
   Genes: CBN_RS10780

3. myo-Inositol-hexakisphosphate 6-phosphohydrolase
   H2O + myo-inositol hexakisphosphate(12-) <-> myo-inositol 1,3,4,5,6-pentakisphosphate(10-) + phosphate  (cytosol)
   Genes: CBN_RS16735 or CBN_RS05320

4. ATP:1-phosphatidyl-1D-myo-inositol-4-phosphate 5-phosphotransferase
   ATP + 1-phosphatidyl-1D-myo-inositol 4-phosphate(3-) <-> ADP + H+ + phosphatidylinositol 4,5-bisphosphate  (cytosol)
   Genes: WP_003358971.1

Genes: CBN_RS04600, CBN_RS10780, CBN_RS16735, CBN_RS05320, WP_003358971.1